Riboflavin metabolism in Coxiella burnetii Dugway 5J108-111
Subsystem of KBase model GCF_000017105.1, a genome-scale metabolic model of Coxiella burnetii Dugway 5J108-111. It holds 9 reactions and 5 genes.
The model file names no subsystems; reactions are grouped by the subsystem or pathway that their identifiers have in BiGG, VMH, KEGG or MetaCyc, so a group may be only a fragment of its pathway.

1. D-ribulose 5-phosphate formate-lyase (L-3,4-dihydroxybutan-2-one 4-phosphate-forming), EC 4.1.99.12
   D-Ribulose5-phosphate => Formate + H+ + 3-4-dihydroxy-2-butanone4-phosphate  (cytosol)
   Genes: CBUD_RS03315

2. 5-amino-6-(D-ribitylamino)uracil butanedionetransferase, EC 2.5.1.78
   4--1-D-Ribitylamino-5-aminouracil + 3-4-dihydroxy-2-butanone4-phosphate <=> 2 H2O + Phosphate + H+ + 6-7-Dimethyl-8--1-D-ribityllumazine  (cytosol)
   Genes: CBUD_RS03320

3. 6,7-Dimethyl-8-(1-D-ribityl)lumazine:6,7-dimethyl-8-(1-D-ribityl)lumazine 2,3-butanediyltransferase, EC 2.5.1.9
   H+ + 2 6-7-Dimethyl-8--1-D-ribityllumazine => Riboflavin + 4--1-D-Ribitylamino-5-aminouracil  (cytosol)
   Genes: CBUD_RS03310

4. ATP:riboflavin 5'-phosphotransferase, EC 2.7.1.26
   ATP + Riboflavin <=> ADP + FMN + H+  (cytosol)
   Genes: CBUD_RS08400

5. ATP:FMN adenylyltransferase, EC 2.7.7.2
   ATP + FMN => PPi + FAD  (cytosol)
   Genes: CBUD_RS08400

6. GTP 7,8-8,9-dihydrolase (diphosphate-forming), EC 3.5.4.25
   3 H2O + GTP => PPi + Formate + 3 H+ + 2,5-Diamino-6-(5'-phosphoribosylamino)-4-pyrimidineone  (cytosol)
   Genes: CBUD_RS03315

7. 2,5-Diamino-6-hydroxy-4-(5-phosphoribosylamino)-pyrimidine 2-aminohydrolase, EC 3.5.4.26
   H2O + H+ + 2,5-Diamino-6-(5'-phosphoribosylamino)-4-pyrimidineone => NH3 + 5-Amino-6--5-phosphoribosylaminouracil  (cytosol)
   Genes: CBUD_RS03295

8. 5-amino-6-(5-phosphoribitylamino)uracil:NADP+ 1'-oxidoreductase, EC 1.1.1.193
   NADP + 5-Amino-6--5-phosphoribitylaminouracil <=> NADPH + H+ + 5-Amino-6--5-phosphoribosylaminouracil  (cytosol)
   Genes: CBUD_RS03295

9. pyrimidine phosphatase, EC 3.1.3.-, 3.1.3.104
   H2O + 5-Amino-6--5-phosphoribitylaminouracil => Phosphate + 4--1-D-Ribitylamino-5-aminouracil  (cytosol)